Biosynthesis of secondary metabolites - Bartonella taylorii (part 1 of 2)
KEGG pathway btay01110
Organism: Bartonella taylorii (Prokaryotes > Bacteria > Alphaproteobacteria > Bartonella)
Genes are placed on KEGG's reference pathway by orthology. The organism may not use every step.
Class: Pathway map

## Shikimate pathway, phosphoenolpyruvate + erythrose-4P => chorismate (module M00022, complete in this genome)
(1) Phosphoenolpyruvate + D-Erythrose 4-phosphate <=> 2-Dehydro-3-deoxy-D-arabino-heptonate 7-phosphate. Phosphoenolpyruvate + D-Erythrose 4-phosphate + H2O <=> 2-Dehydro-3-deoxy-D-arabino-heptonate 7-phosphate + Orthophosphate (R01826, EC 2.5.1.54). Catalysed by 3-deoxy-7-phosphoheptulonate synthase: LAJ60_00850.
(2) 2-Dehydro-3-deoxy-D-arabino-heptonate 7-phosphate <=> 3-Dehydroquinate. 2-Dehydro-3-deoxy-D-arabino-heptonate 7-phosphate <=> 3-Dehydroquinate + Orthophosphate (R03083, EC 4.2.3.4). Catalysed by 3-dehydroquinate synthase: aroB (LAJ60_06065).
(3) 3-Dehydroquinate <=> 3-Dehydroshikimate. 3-Dehydroquinate <=> 3-Dehydroshikimate + H2O (R03084, EC 4.2.1.10). Catalysed by 3-dehydroquinate dehydratase II: aroQ (LAJ60_06775).
(4) 3-Dehydroshikimate <=> Shikimate. Shikimate + NADP+ <=> 3-Dehydroshikimate + NADPH + H+ (R02413, EC 1.1.1.25). Catalysed by shikimate dehydrogenase: LAJ60_06235.
(5) Shikimate <=> Shikimate 3-phosphate. ATP + Shikimate <=> ADP + Shikimate 3-phosphate (R02412, EC 2.7.1.71). Catalysed by shikimate kinase: LAJ60_06060.
(6) Shikimate 3-phosphate <=> 5-O-(1-Carboxyvinyl)-3-phosphoshikimate. Phosphoenolpyruvate + Shikimate 3-phosphate <=> Orthophosphate + 5-O-(1-Carboxyvinyl)-3-phosphoshikimate (R03460, EC 2.5.1.19). Catalysed by 3-phosphoshikimate 1-carboxyvinyltransferase: aroA (LAJ60_06655).
(7) 5-O-(1-Carboxyvinyl)-3-phosphoshikimate <=> Chorismate. 5-O-(1-Carboxyvinyl)-3-phosphoshikimate <=> Chorismate + Orthophosphate (R01714, EC 4.2.3.5). Catalysed by chorismate synthase: aroC (LAJ60_08040).

## Threonine biosynthesis, aspartate => homoserine => threonine (module M00018, complete in this genome)
(1) L-Aspartate <=> 4-Phospho-L-aspartate. ATP + L-Aspartate <=> ADP + 4-Phospho-L-aspartate (R00480, EC 2.7.2.4). Catalysed by aspartate kinase: LAJ60_07900.
(2) 4-Phospho-L-aspartate <=> L-Aspartate 4-semialdehyde. L-Aspartate 4-semialdehyde + Orthophosphate + NADP+ <=> 4-Phospho-L-aspartate + NADPH + H+ (R02291, EC 1.2.1.11). Catalysed by aspartate-semialdehyde dehydrogenase: LAJ60_03575.
(3) L-Aspartate 4-semialdehyde <=> L-Homoserine. L-Homoserine + NAD+ <=> L-Aspartate 4-semialdehyde + NADH + H+ (R01773, EC 1.1.1.3). Catalysed by homoserine dehydrogenase: LAJ60_02015. Alternatively: L-Homoserine + NADP+ <=> L-Aspartate 4-semialdehyde + NADPH + H+ (R01775, EC 1.1.1.3). Catalysed by homoserine dehydrogenase: LAJ60_02015.
(4) L-Homoserine <=> O-Phospho-L-homoserine. ATP + L-Homoserine <=> ADP + O-Phospho-L-homoserine (R01771, EC 2.7.1.39). Catalysed by homoserine kinase type II: LAJ60_08090.
(5) O-Phospho-L-homoserine <=> L-Threonine. O-Phospho-L-homoserine + H2O <=> L-Threonine + Orthophosphate (R01466, EC 4.2.3.1). Catalysed by threonine synthase: thrC (LAJ60_08120).

## Valine/isoleucine biosynthesis, pyruvate => valine / 2-oxobutanoate => isoleucine (module M00019, partly present)
(1) Pyruvate <=> (S)-2-Acetolactate. (S)-2-Acetolactate + CO2 <=> 2 Pyruvate (R00226, EC 2.2.1.6). Catalysed by acetolactate synthase I/II/III large subunit: LAJ60_02850.
(2) (S)-2-Acetolactate <=> 3-Hydroxy-3-methyl-2-oxobutanoic acid (R05071, EC 1.1.1.86). Catalysed by ketol-acid reductoisomerase: ilvC (LAJ60_02490).
(3) 3-Hydroxy-3-methyl-2-oxobutanoic acid <=> (R)-2,3-Dihydroxy-3-methylbutanoate. (R)-2,3-Dihydroxy-3-methylbutanoate + NADP+ <=> 3-Hydroxy-3-methyl-2-oxobutanoic acid + NADPH + H+ (R04440, EC 1.1.1.86). Catalysed by ketol-acid reductoisomerase: ilvC.
Alternative to steps 2-3: (S)-2-Acetolactate => (R)-2,3-Dihydroxy-3-methylbutanoate. (R)-2,3-Dihydroxy-3-methylbutanoate + NADP+ <=> (S)-2-Acetolactate + NADPH + H+ (R04439, EC 1.1.1.86). Catalysed by ketol-acid reductoisomerase: ilvC.
(4) (R)-2,3-Dihydroxy-3-methylbutanoate <=> 3-Methyl-2-oxobutanoic acid. (R)-2,3-Dihydroxy-3-methylbutanoate <=> 3-Methyl-2-oxobutanoic acid + H2O (R04441, EC 4.2.1.9). Catalysed by dihydroxy-acid dehydratase: ilvD (LAJ60_06670).
(5) 3-Methyl-2-oxobutanoic acid <=> L-Valine. L-Valine + 2-Oxoglutarate <=> 3-Methyl-2-oxobutanoic acid + L-Glutamate (R01214, EC 2.6.1.42). Catalysed by branched-chain amino acid aminotransferase: LAJ60_02005.
(6) New starting compound: 2-Oxobutanoate <=> (S)-2-Aceto-2-hydroxybutanoate. Pyruvate + 2-Oxobutanoate <=> (S)-2-Aceto-2-hydroxybutanoate + CO2 (R08648, EC 2.2.1.6). Catalysed by acetolactate synthase I/II/III large subunit: LAJ60_02850.
(7) (S)-2-Aceto-2-hydroxybutanoate <=> (R)-3-Hydroxy-3-methyl-2-oxopentanoate (R05069, EC 1.1.1.86). Catalysed by ketol-acid reductoisomerase: ilvC.
(8) (R)-3-Hydroxy-3-methyl-2-oxopentanoate <=> (R)-2,3-Dihydroxy-3-methylpentanoate. (R)-2,3-Dihydroxy-3-methylpentanoate + NADP+ <=> (R)-3-Hydroxy-3-methyl-2-oxopentanoate + NADPH + H+ (R05068, EC 1.1.1.86). Catalysed by ketol-acid reductoisomerase: ilvC.
(9) (R)-2,3-Dihydroxy-3-methylpentanoate <=> (S)-3-Methyl-2-oxopentanoic acid. (R)-2,3-Dihydroxy-3-methylpentanoate <=> (S)-3-Methyl-2-oxopentanoic acid + H2O (R05070, EC 4.2.1.9). Catalysed by dihydroxy-acid dehydratase: ilvD.
(10) (S)-3-Methyl-2-oxopentanoic acid <=> L-Isoleucine. L-Isoleucine + 2-Oxoglutarate <=> (S)-3-Methyl-2-oxopentanoic acid + L-Glutamate (R02199, EC 2.6.1.42). Catalysed by branched-chain amino acid aminotransferase: LAJ60_02005.

## Riboflavin biosynthesis, plants and bacteria, GTP => riboflavin/FMN/FAD (module M00125, partly present)
(1) GTP <=> 2,5-Diamino-6-(5-phospho-D-ribosylamino)pyrimidin-4(3H)-one. GTP + 4 H2O <=> Formate + 2,5-Diamino-6-(5-phospho-D-ribosylamino)pyrimidin-4(3H)-one + 2 Orthophosphate (R00425, EC 3.5.4.25). Catalysed by 3,4-dihydroxy 2-butanone 4-phosphate synthase / GTP cyclohydrolase II: ribB (LAJ60_08045).
(2) 2,5-Diamino-6-(5-phospho-D-ribosylamino)pyrimidin-4(3H)-one <=> 5-Amino-6-(5'-phosphoribosylamino)uracil. 2,5-Diamino-6-(5-phospho-D-ribosylamino)pyrimidin-4(3H)-one + H2O <=> 5-Amino-6-(5'-phosphoribosylamino)uracil + Ammonia (R03459, EC 3.5.4.26). Catalysed by diaminohydroxyphosphoribosylaminopyrimidine deaminase / 5-amino-6-(5-phosphoribosylamino)uracil reductase: ribD (LAJ60_01675).
(3) 5-Amino-6-(5'-phosphoribosylamino)uracil <=> 5-Amino-6-(5'-phospho-D-ribitylamino)uracil. 5-Amino-6-(5'-phospho-D-ribitylamino)uracil + NADP+ <=> 5-Amino-6-(5'-phosphoribosylamino)uracil + NADPH + H+ (R03458, EC 1.1.1.193). Catalysed by diaminohydroxyphosphoribosylaminopyrimidine deaminase / 5-amino-6-(5-phosphoribosylamino)uracil reductase: ribD.
(4) 5-Amino-6-(5'-phospho-D-ribitylamino)uracil <=> 5-Amino-6-(1-D-ribitylamino)uracil. Reaction R07280. No gene is listed for this step.
(5) New starting compound: D-Ribulose 5-phosphate <=> L-3,4-Dihydroxybutan-2-one 4-phosphate. D-Ribulose 5-phosphate <=> L-3,4-Dihydroxybutan-2-one 4-phosphate + Formate (R07281, EC 4.1.99.12). Catalysed by 3,4-dihydroxy 2-butanone 4-phosphate synthase / GTP cyclohydrolase II: ribB.
(6) 5-Amino-6-(1-D-ribitylamino)uracil + L-3,4-Dihydroxybutan-2-one 4-phosphate <=> 6,7-Dimethyl-8-(D-ribityl)lumazine. 5-Amino-6-(1-D-ribitylamino)uracil + L-3,4-Dihydroxybutan-2-one 4-phosphate <=> 6,7-Dimethyl-8-(D-ribityl)lumazine + 2 H2O + Orthophosphate (R04457, EC 2.5.1.78). Catalysed by 6,7-dimethyl-8-ribityllumazine synthase: LAJ60_01665.
(7) 6,7-Dimethyl-8-(D-ribityl)lumazine <=> Riboflavin. 2 6,7-Dimethyl-8-(D-ribityl)lumazine <=> Riboflavin + 5-Amino-6-(1-D-ribitylamino)uracil (R00066, EC 2.5.1.9). Catalysed by riboflavin synthase: LAJ60_01670.
(8) Riboflavin <=> FMN. ATP + Riboflavin <=> ADP + FMN (R00549, EC 2.7.1.26). Catalysed by riboflavin kinase / FMN adenylyltransferase: LAJ60_04000.
(9) FMN <=> FAD. ATP + FMN <=> Diphosphate + FAD (R00161, EC 2.7.7.2). Catalysed by riboflavin kinase / FMN adenylyltransferase: LAJ60_04000.

## Lysine biosynthesis, DAP aminotransferase pathway, aspartate => lysine (module M00527, partly present)
(1) L-Aspartate <=> 4-Phospho-L-aspartate. Reaction R00480 (LAJ60_07900), as in step 1 of module M00018.
(2) 4-Phospho-L-aspartate <=> L-Aspartate 4-semialdehyde. Reaction R02291 (LAJ60_03575), as in step 2 of module M00018.
(3) L-Aspartate 4-semialdehyde <=> (2S,4S)-4-Hydroxy-2,3,4,5-tetrahydrodipicolinate. L-Aspartate 4-semialdehyde + Pyruvate <=> (2S,4S)-4-Hydroxy-2,3,4,5-tetrahydrodipicolinate + H2O (R10147, EC 4.3.3.7). Catalysed by 4-hydroxy-tetrahydrodipicolinate synthase: dapA (LAJ60_00125).
(4) (2S,4S)-4-Hydroxy-2,3,4,5-tetrahydrodipicolinate <=> 2,3,4,5-Tetrahydrodipicolinate. 2,3,4,5-Tetrahydrodipicolinate + NAD+ + H2O <=> (2S,4S)-4-Hydroxy-2,3,4,5-tetrahydrodipicolinate + NADH + H+ (R04198, EC 1.17.1.8). Catalysed by 4-hydroxy-tetrahydrodipicolinate reductase: dapB (LAJ60_04420). Alternatively: 2,3,4,5-Tetrahydrodipicolinate + NADP+ + H2O <=> (2S,4S)-4-Hydroxy-2,3,4,5-tetrahydrodipicolinate + NADPH + H+ (R04199, EC 1.17.1.8). Catalysed by 4-hydroxy-tetrahydrodipicolinate reductase: dapB.
(5) 2,3,4,5-Tetrahydrodipicolinate <=> LL-2,6-Diaminoheptanedioate. Reaction R07613. No gene is listed for this step.
(6) LL-2,6-Diaminoheptanedioate <=> meso-2,6-Diaminoheptanedioate (R02735, EC 5.1.1.7). Catalysed by diaminopimelate epimerase: dapF (LAJ60_06165).
(7) meso-2,6-Diaminoheptanedioate <=> L-Lysine. meso-2,6-Diaminoheptanedioate <=> L-Lysine + CO2 (R00451, EC 4.1.1.20). Catalysed by diaminopimelate decarboxylase: lysA (LAJ60_05955).

## C5 isoprenoid biosynthesis, non-mevalonate pathway (module M00096, partly present)
(1) D-Glyceraldehyde 3-phosphate + Pyruvate <=> 1-Deoxy-D-xylulose 5-phosphate. Pyruvate + D-Glyceraldehyde 3-phosphate <=> 1-Deoxy-D-xylulose 5-phosphate + CO2 (R05636, EC 2.2.1.7). Catalysed by 1-deoxy-D-xylulose-5-phosphate synthase: dxs (LAJ60_08055).
(2) 1-Deoxy-D-xylulose 5-phosphate <=> 2-C-Methyl-D-erythritol 4-phosphate. Reaction R05688. No gene is listed for this step.
(3) 2-C-Methyl-D-erythritol 4-phosphate <=> 4-(Cytidine 5'-diphospho)-2-C-methyl-D-erythritol. 2-C-Methyl-D-erythritol 4-phosphate + CTP <=> 4-(Cytidine 5'-diphospho)-2-C-methyl-D-erythritol + Diphosphate (R05633, EC 2.7.7.60). Catalysed by 2-C-methyl-D-erythritol 4-phosphate cytidylyltransferase / 2-C-methyl-D-erythritol 2,4-cyclodiphosphate synthase: LAJ60_00530.
(4) 4-(Cytidine 5'-diphospho)-2-C-methyl-D-erythritol <=> 2-Phospho-4-(cytidine 5'-diphospho)-2-C-methyl-D-erythritol. 4-(Cytidine 5'-diphospho)-2-C-methyl-D-erythritol + ATP <=> 2-Phospho-4-(cytidine 5'-diphospho)-2-C-methyl-D-erythritol + ADP (R05634, EC 2.7.1.148). Catalysed by 4-diphosphocytidyl-2-C-methyl-D-erythritol kinase: LAJ60_07990.
(5) 2-Phospho-4-(cytidine 5'-diphospho)-2-C-methyl-D-erythritol <=> 2-C-Methyl-D-erythritol 2,4-cyclodiphosphate. 2-Phospho-4-(cytidine 5'-diphospho)-2-C-methyl-D-erythritol <=> 2-C-Methyl-D-erythritol 2,4-cyclodiphosphate + CMP (R05637, EC 4.6.1.12). Catalysed by 2-C-methyl-D-erythritol 4-phosphate cytidylyltransferase / 2-C-methyl-D-erythritol 2,4-cyclodiphosphate synthase: LAJ60_00530.
(6) 2-C-Methyl-D-erythritol 2,4-cyclodiphosphate <=> 1-Hydroxy-2-methyl-2-butenyl 4-diphosphate. 2-C-Methyl-D-erythritol 2,4-cyclodiphosphate + 2 Reduced ferredoxin <=> 1-Hydroxy-2-methyl-2-butenyl 4-diphosphate + H2O + 2 Oxidized ferredoxin (R08689, EC 1.17.7.1). Catalysed by (E)-4-hydroxy-3-methylbut-2-enyl-diphosphate synthase: ispG (LAJ60_05520). Alternatively: 1-Hydroxy-2-methyl-2-butenyl 4-diphosphate + H2O + Oxidized flavodoxin <=> 2-C-Methyl-D-erythritol 2,4-cyclodiphosphate + Reduced flavodoxin (R10859, EC 1.17.7.3). Catalysed by (E)-4-hydroxy-3-methylbut-2-enyl-diphosphate synthase: ispG.
(7) 1-Hydroxy-2-methyl-2-butenyl 4-diphosphate <=> Isopentenyl diphosphate. 1-Hydroxy-2-methyl-2-butenyl 4-diphosphate + 2 Reduced ferredoxin + 2 H+ <=> Isopentenyl diphosphate + 2 Oxidized ferredoxin + H2O (R05884, EC 1.17.7.4). Catalysed by 4-hydroxy-3-methylbut-2-en-1-yl diphosphate reductase: ispH (LAJ60_08085).
(8) Isopentenyl diphosphate <=> Dimethylallyl diphosphate. Reaction R01123. No gene is listed for this step.

## Ubiquinone biosynthesis, prokaryotes, chorismate (+ polyprenyl-PP) => ubiquinol (module M00117, partly present)
(1) Chorismate <=> 4-Hydroxybenzoate. 4-Hydroxybenzoate + Pyruvate <=> Chorismate (R01302, EC 4.1.3.40). Catalysed by chorismate lyase: ubiC (LAJ60_03160).
(2) 4-Hydroxybenzoate + all-trans-Polyprenyl diphosphate <=> 4-Hydroxy-3-polyprenylbenzoate. all-trans-Polyprenyl diphosphate + 4-Hydroxybenzoate <=> 4-Hydroxy-3-polyprenylbenzoate + Diphosphate (R05000, EC 2.5.1.39). Catalysed by 4-hydroxybenzoate polyprenyltransferase: ubiA (LAJ60_08020).
(3) 4-Hydroxy-3-polyprenylbenzoate <=> 2-Polyprenylphenol. Reaction R04985. No gene is listed for this step.
(4) 2-Polyprenylphenol <=> 2-Polyprenyl-6-hydroxyphenol. Reaction R08768. No gene is listed for this step.
(5) 2-Polyprenyl-6-hydroxyphenol <=> 2-Polyprenyl-6-methoxyphenol. 2-Polyprenyl-6-hydroxyphenol + S-Adenosyl-L-methionine <=> 2-Polyprenyl-6-methoxyphenol + S-Adenosyl-L-homocysteine (R08769, EC 2.1.1.222). Catalysed by 2-polyprenyl-6-hydroxyphenyl methylase / 3-demethylubiquinone-9 3-methyltransferase: ubiG (LAJ60_07860).
(6) 2-Polyprenyl-6-methoxyphenol <=> 2-Methoxy-6-all-trans-polyprenyl-1,4-benzoquinol. 2-Polyprenyl-6-methoxyphenol + Oxygen <=> 2-Methoxy-6-all-trans-polyprenyl-1,4-benzoquinol + H2O (R12658, EC 1.14.13.-). Catalysed by 2-octaprenyl-6-methoxyphenol hydroxylase: LAJ60_01285, LAJ60_05665.
(7) 2-Methoxy-6-all-trans-polyprenyl-1,4-benzoquinol <=> 5-Methoxy-2-methyl-3-(all-trans-polyprenyl)benzene-1,4-diol. S-Adenosyl-L-methionine + 2-Methoxy-6-all-trans-polyprenyl-1,4-benzoquinol <=> S-Adenosyl-L-homocysteine + 5-Methoxy-2-methyl-3-(all-trans-polyprenyl)benzene-1,4-diol (R09737, EC 2.1.1.201). Catalysed by demethylmenaquinone methyltransferase / 2-methoxy-6-polyprenyl-1,4-benzoquinol methylase: ubiE (LAJ60_06400).
(8) 5-Methoxy-2-methyl-3-(all-trans-polyprenyl)benzene-1,4-diol <=> 3-Demethylubiquinol. Reaction R12067. No gene is listed for this step.
(9) 3-Demethylubiquinol <=> Ubiquinol. S-Adenosyl-L-methionine + 3-Demethylubiquinol <=> S-Adenosyl-L-homocysteine + Ubiquinol (R12657, EC 2.1.1.64). Catalysed by 2-polyprenyl-6-hydroxyphenyl methylase / 3-demethylubiquinone-9 3-methyltransferase: ubiG.

## Ornithine-ammonia cycle (module M00978, partly present)
(1) Ammonia <=> L-Glutamine. ATP + L-Glutamate + Ammonia <=> ADP + Orthophosphate + L-Glutamine (R00253, EC 6.3.1.2). Catalysed by glutamine synthetase: glnA (LAJ60_02080), LAJ60_07785.
(2) L-Glutamine <=> Carbamoyl phosphate. 2 ATP + L-Glutamine + HCO3- + H2O <=> 2 ADP + Orthophosphate + L-Glutamate + Carbamoyl phosphate (R00575, EC 6.3.5.5). Catalysed by carbamoyl-phosphate synthase large subunit: carB (LAJ60_03180); carbamoyl-phosphate synthase small subunit: carA (LAJ60_03165).
(3) Carbamoyl phosphate <=> L-Citrulline. Carbamoyl phosphate + L-Ornithine <=> Orthophosphate + L-Citrulline (R01398, EC 2.1.3.3). Catalysed by ornithine carbamoyltransferase: argF (LAJ60_06710).
(4) L-Citrulline <=> N-(L-Arginino)succinate. ATP + L-Citrulline + L-Aspartate <=> AMP + Diphosphate + N-(L-Arginino)succinate (R01954, EC 6.3.4.5). Catalysed by argininosuccinate synthase: LAJ60_06325.
(5) N-(L-Arginino)succinate <=> L-Arginine. N-(L-Arginino)succinate <=> Fumarate + L-Arginine (R01086, EC 4.3.2.1). Catalysed by argininosuccinate lyase: argH (LAJ60_05965).
(6) L-Arginine <=> CO2 + Ammonia. Reaction R13308. No gene is listed for this step.

## Glyoxylate cycle (module M00012, partly present)
(1) Acetyl-CoA + Oxaloacetate <=> Citrate. Citrate + CoA <=> Acetyl-CoA + H2O + Oxaloacetate (R00351, EC 2.3.3.1). Catalysed by citrate synthase: gltA (LAJ60_00820).
(2) Citrate <=> cis-Aconitate. Citrate <=> cis-Aconitate + H2O (R01325, EC 4.2.1.3). Catalysed by aconitate hydratase: acnA (LAJ60_06750).
(3) cis-Aconitate <=> Isocitrate. Isocitrate <=> cis-Aconitate + H2O (R01900, EC 4.2.1.3). Catalysed by aconitate hydratase: acnA.
(4) Isocitrate <=> Glyoxylate. Reaction R00479. No gene is listed for this step.
(5) Acetyl-CoA + Glyoxylate => (S)-Malate. Reaction R00472 or R00473 then R10612. No gene is listed for this step.
(6) (S)-Malate <=> Oxaloacetate. (S)-Malate + NAD+ <=> Oxaloacetate + NADH + H+ (R00342, EC 1.1.1.37). Catalysed by malate dehydrogenase: mdh (LAJ60_06150).

## Phenylalanine biosynthesis, chorismate => phenylpyruvate => phenylalanine (module M00024, partly present)
(1) Chorismate <=> Prephenate (R01715, EC 5.4.99.5). Catalysed by chorismate mutase: LAJ60_05890.
(2) Prephenate <=> Phenylpyruvate. Prephenate <=> Phenylpyruvate + H2O + CO2 (R01373, EC 4.2.1.51). Catalysed by prephenate dehydratase: LAJ60_07370.
(3) Phenylpyruvate <=> L-Phenylalanine. L-Phenylalanine + 2-Oxoglutarate <=> Phenylpyruvate + L-Glutamate (R00694, EC 2.6.1.1). Catalysed by aspartate aminotransferase: LAJ60_03190.

## Pantothenate biosynthesis, valine/L-aspartate => pantothenate (module M00119, partly present)
(1) L-Valine <=> 3-Methyl-2-oxobutanoic acid. Reaction R01214 (LAJ60_02005), as in step 5 of module M00019.
(2) 3-Methyl-2-oxobutanoic acid <=> 2-Dehydropantoate. 5,10-Methylenetetrahydrofolate + 3-Methyl-2-oxobutanoic acid + H2O <=> Tetrahydrofolate + 2-Dehydropantoate (R01226, EC 2.1.2.11). Catalysed by 3-methyl-2-oxobutanoate hydroxymethyltransferase: panB (LAJ60_00190).
(3) 2-Dehydropantoate <=> (R)-Pantoate. Reaction R02472. No gene is listed for this step.
(4) New starting compound: L-Aspartate <=> beta-Alanine. Reaction R00489. No gene is listed for this step.
(5) (R)-Pantoate + beta-Alanine <=> Pantothenate. ATP + (R)-Pantoate + beta-Alanine <=> AMP + Diphosphate + Pantothenate (R02473, EC 6.3.2.1). Catalysed by pantoate--beta-alanine ligase: panC (LAJ60_00185).

## C10-C20 isoprenoid biosynthesis, bacteria (module M00364, partly present)
(1) Dimethylallyl diphosphate + Isopentenyl diphosphate <=> Geranyl diphosphate. Dimethylallyl diphosphate + Isopentenyl diphosphate <=> Diphosphate + Geranyl diphosphate (R01658, EC 2.5.1.1). Catalysed by farnesyl diphosphate synthase: LAJ60_05515.
(2) Geranyl diphosphate + Isopentenyl diphosphate <=> trans,trans-Farnesyl diphosphate. Geranyl diphosphate + Isopentenyl diphosphate <=> Diphosphate + trans,trans-Farnesyl diphosphate (R02003, EC 2.5.1.10). Catalysed by farnesyl diphosphate synthase: LAJ60_05515.
(3) trans,trans-Farnesyl diphosphate + Isopentenyl diphosphate <=> Geranylgeranyl diphosphate. Reaction R02061. No gene is listed for this step.

## Further reactions
Geranylgeranyl diphosphate <=> Prephytoene diphosphate. 2 Geranylgeranyl diphosphate <=> Diphosphate + Prephytoene diphosphate (R02065, EC 2.5.1.32). Catalysed by 15-cis-phytoene synthase: LAJ60_00445.
Prephytoene diphosphate <=> 15-cis-Phytoene. Prephytoene diphosphate <=> Diphosphate + 15-cis-Phytoene (R04218, EC 2.5.1.32). Catalysed by 15-cis-phytoene synthase: LAJ60_00445.
L-Glutamate <=> L-Glutamyl-tRNA(Glu). tRNA(Glu) + L-Glutamate + ATP <=> L-Glutamyl-tRNA(Glu) + Diphosphate + AMP (R05578, EC 6.1.1.17). Catalysed by glutamyl-tRNA synthetase: gltX (LAJ60_00825), gltX (LAJ60_00860).
Glycine <=> L-Serine. 5,10-Methylenetetrahydrofolate + Glycine + H2O <=> Tetrahydrofolate + L-Serine (R00945, EC 2.1.2.1). Catalysed by glycine hydroxymethyltransferase: LAJ60_01685.
Glycine <=> Ammonia. Glycine + Tetrahydrofolate + NAD+ <=> 5,10-Methylenetetrahydrofolate + Ammonia + CO2 + NADH + H+ (R01221, EC 1.4.1.27). Catalysed by glycine cleavage system P protein (glycine dehydrogenase): gcvP (LAJ60_03545); dihydrolipoyl dehydrogenase: lpdA (LAJ60_00510), lpdA (LAJ60_06125); glycine cleavage system T protein (aminomethyltransferase): gcvT (LAJ60_03555); glycine cleavage system H protein: gcvH (LAJ60_03550).
Demethylmenaquinol <=> Menaquinol. Demethylmenaquinol + S-Adenosyl-L-methionine <=> Menaquinol + S-Adenosyl-L-homocysteine (R09736, EC 2.1.1.163). Catalysed by demethylmenaquinone methyltransferase / 2-methoxy-6-polyprenyl-1,4-benzoquinol methylase: ubiE.
Anthraniloyl-CoA <=> 2-Methylquinolin-4-ol. Anthraniloyl-CoA + 2 Malonyl-CoA <=> 2-Methylquinolin-4-ol + 3 CO2 + 3 CoA (R12049, EC 2.3.1.-). Catalysed by acyl carrier protein: LAJ60_00300.
L-Methionine <=> S-Adenosyl-L-methionine. Orthophosphate + Diphosphate + S-Adenosyl-L-methionine <=> ATP + L-Methionine + H2O (R00177, EC 2.5.1.6). Catalysed by S-adenosylmethionine synthetase: metK (LAJ60_07285).
L-Arogenate <=> L-Tyrosine. L-Arogenate + NAD+ <=> L-Tyrosine + CO2 + NADH + H+ (R00732, EC 1.3.1.43). Catalysed by cyclohexadieny/prephenate dehydrogenase: LAJ60_05985.
L-Arogenate <=> L-Phenylalanine. L-Arogenate <=> L-Phenylalanine + H2O + CO2 (R00691, EC 4.2.1.51). Catalysed by prephenate dehydratase: LAJ60_07370.
L-Glutamate + L-Cysteine => gamma-L-Glutamyl-L-cysteine. ATP + L-Glutamate + L-Cysteine <=> ADP + Orthophosphate + gamma-L-Glutamyl-L-cysteine (R00894, EC 6.3.2.2). Catalysed by glutamate---cysteine ligase: LAJ60_07830.
trans,trans-Farnesyl diphosphate <=> all-trans-Octaprenyl diphosphate. trans,trans-Farnesyl diphosphate + 5 Isopentenyl diphosphate <=> all-trans-Octaprenyl diphosphate + 5 Diphosphate (R09248, EC 2.5.1.90). Catalysed by octaprenyl-diphosphate synthase: LAJ60_07970.
Acyl-carrier protein + Malonyl-CoA <=> Malonyl-[acyl-carrier protein]. Malonyl-CoA + Acyl-carrier protein <=> CoA + Malonyl-[acyl-carrier protein] (R01626, EC 2.3.1.39). Catalysed by [acyl-carrier-protein] S-malonyltransferase: fabD (LAJ60_00290).
Acetyl-CoA <=> Malonyl-CoA. ATP + Acetyl-CoA + HCO3- <=> ADP + Orthophosphate + Malonyl-CoA (R00742, EC 6.4.1.2). Catalysed by acetyl-CoA carboxylase, biotin carboxylase subunit: accC (LAJ60_01540); acetyl-CoA carboxylase carboxyl transferase subunit alpha: LAJ60_06045; acetyl-CoA carboxylase carboxyl transferase subunit beta: accD (LAJ60_06380); acetyl-CoA carboxylase biotin carboxyl carrier protein: accB (LAJ60_01535).
Acetaldehyde <=> Acetate. Acetaldehyde + NAD+ + H2O <=> Acetate + NADH + H+ (R00710, EC 1.2.1.3). Catalysed by aldehyde dehydrogenase (NAD+): LAJ60_07715.
Acetate <=> Acetyl-CoA. ATP + Acetate + CoA <=> AMP + Diphosphate + Acetyl-CoA (R00235, EC 6.2.1.1). Catalysed by acetyl-CoA synthetase: acs (LAJ60_05615).
